One subsystem of Burkholderia_xenovorans_LB400_SEED_model (yw595/SEED), a genome-scale metabolic model of Paraburkholderia xenovorans LB400: 5 reactions and 11 genes.

1. (R)-Malate:NAD+ oxidoreductase (decarboxylating), EC 1.1.1.83
   NAD + D-Malate => NADH + CO2 + Pyruvate  (cytosol)
   Genes: (peg.1586) or (peg.2230) or (peg.4259) or (peg.8268)

2. ATP:pyruvate O2-phosphotransferase, EC 2.7.1.40
   ATP + Pyruvate <=> ADP + Phosphoenolpyruvate  (cytosol)
   Genes: peg.5176

3. ATP:pyruvate,water phosphotransferase, EC 2.7.9.2
   H2O + ATP + Pyruvate => Phosphate + AMP + Phosphoenolpyruvate + H+  (cytosol)
   Genes: (peg.5452) or (peg.6279)

4. (S)-Malate:NADP+ oxidoreductase(oxaloacetate-decarboxylating), EC 1.1.1.39
   NADP + L-Malate => NADPH + CO2 + Pyruvate  (cytosol)
   Genes: (peg.184) or (peg.1849) or (peg.2249)

5. GTP:oxaloacetate carboxy-lyase (transphosphorylating), EC 4.1.1.32
   Oxaloacetate + GTP + H+ => CO2 + GDP + Phosphoenolpyruvate  (cytosol)
   Genes: peg.7069

Genes: peg.1586, peg.2230, peg.4259, peg.8268, peg.184, peg.1849, peg.2249, peg.5176, peg.7069, peg.5452, peg.6279

Subsystem: Pyruvate metabolism I: anaplerotic reactions, PEP